# Exopolysaccharide biosynthesis - Salmonella enterica subsp. enterica serovar Enteritidis EC20090135
KEGG pathway sena00543
Organism: Salmonella enterica subsp. enterica serovar Enteritidis EC20090135 (Prokaryotes > Bacteria > Enterobacteria > Salmonella)
The steps and any description are KEGG's general ones. This genome's genes are matched to them by orthology.
Class: Metabolism > Glycan biosynthesis and metabolism

[Genes]
* AU38_10610: UDP-glucose lipid carrier transferase [K03606; EC 2.7.8.31]
* AU38_10625: colanic acid biosynthesis glycosyltransferase WcaI [K03208]
* AU38_10645: colanic acid biosynthesis acetyltransferase WcaF [K03818; EC 2.3.1.-]
* AU38_10650: colanic acid biosynthesis glycosyltransferase WcaE [K13683; EC 2.4.-.-]
* AU38_10660: colanic acid biosynthesis glycosyltransferase WcaC [K13684; EC 2.4.-.-]
* AU38_10665: colanic acid biosynthesis acetyltransferase WcaB [K03819; EC 2.3.1.-]
* AU38_20620: serine acetyltransferase [K03819; EC 2.3.1.-]
* AU38_10670: colanic acid biosynthesis glycosyltransferase WcaA [K25875]
* AU38_10595: colanic acid biosynthesis glycosyltransferase WcaL [K16703; EC 2.4.-.-]
* AU38_10600: colanic acid biosynthesis pyruvyl transferase WcaK [K16710]
* AU38_19215: UDP-phosphate N-acetylglucosaminyl 1-phosphate transferase [K02851; EC 2.7.8.33, 2.7.8.35]
* AU38_19270: UDP-N-acetyl-D-mannosaminuronic acid transferase [K02852; EC 2.4.1.180]
* AU38_19260: 4-alpha-L-fucosyltransferase [K12582; EC 2.4.1.325]
* cysE (AU38_17985): serine acetyltransferase [K00640; EC 2.3.1.30]
